Cardiolipin Biosynthesis CL(i-13:0/15:0/24:0/i-24:0) (SMP0680321)

Organism: Rattus norvegicus
Category: Metabolite Pathway / Metabolic
Propagated by homology from SMP0232770

Summary
Cardiolipin (CL) is an important component of the inner mitochondrial membrane where it constitutes about 20% of the total lipid composition. It is essential for the optimal function of numerous enzymes that are involved in mitochondrial energy metabolism (Wikipedia). Cardiolipin biosynthesis occurs mainly in the mitochondria, but there also exists an alternative synthesis route for CDP-diacylglycerol that takes place in the endoplasmic reticulum. This second route may supplement this pathway. All membrane-localized enzymes are coloured dark green in the image. First, dihydroxyacetone phosphate (or glycerone phosphate) from glycolysis is used by the cytosolic enzyme glycerol-3-phosphate dehydrogenase [NAD(+)] to synthesize sn-glycerol 3-phosphate. Second, the mitochondrial outer membrane enzyme glycerol-3-phosphate acyltransferase esterifies an acyl-group to the sn-1 position of sn-glycerol 3-phosphate to form 1-acyl-sn-glycerol 3-phosphate (lysophosphatidic acid or LPA). Third, the enzyme 1-acyl-sn-glycerol-3-phosphate acyltransferase converts LPA into phosphatidic acid (PA or 1,2-diacyl-sn-glycerol 3-phosphate) by esterifying an acyl-group to the sn-2 position of the glycerol backbone. PA is then transferred to the inner mitochondrial membrane to continue cardiolipin synthesis. Fourth, magnesium-dependent phosphatidate cytidylyltransferase catalyzes the conversion of PA into CDP-diacylglycerol. Fifth, CDP-diacylglycerol--glycerol-3-phosphate 3-phosphatidyltransferase synthesizes phosphatidylglycerophosphate (PGP). Sixth, phosphatidylglycerophosphatase and protein-tyrosine phosphatase dephosphorylates PGP to form phosphatidylglycerol (PG). Last, cardiolipin synthase catalyzes the synthesis of cardiolipin by transferring a phosphatidyl group from a second CDP-diacylglycerol to PG. It requires a divalent metal cation cofactor.

References
PMID 15057822, PMID 22673903, PMID 15489334, PMID 15632090